Glutamate metabolism in an organism or community that the file does not name
Subsystem of SRR9206474.asm1 (Gibbons-Lab/2021_microbiome_course_data), a genome-scale metabolic model of an organism or community that the file does not name. It holds 8 reactions and 16 genes.
The model file names no subsystems; reactions are grouped by the subsystem or pathway that their identifiers have in BiGG, VMH, KEGG or MetaCyc, so a group may be only a fragment of its pathway.

1. Glutaminase, EC 1.4.1.13, 1.4.7.1, 3.5.1.2, 3.5.1.38, 4.3.3.6, 6.3.4.2, 6.3.5.2, 6.3.5.4, 6.3.5.5
   L-Glutamine + H2O => L-Glutamate + Ammonium  (periplasm)
   Genes: k141_1864_38 or k141_3174_65

2. Glutamine synthetase, EC 6.3.1.2
   ATP + L-Glutamate + Ammonium => ADP + L-Glutamine + H+ + Phosphate  (cytosol)
   Genes: k141_1548_2

3. Glutaminase, EC 1.4.1.13, 1.4.7.1, 3.5.1.2, 3.5.1.38, 4.3.3.6, 6.3.4.2, 6.3.5.2, 6.3.5.4, 6.3.5.5
   L-Glutamine + H2O => L-Glutamate + Ammonium  (cytosol)
   Genes: k141_1145_2 or k141_1614_12 or k141_1614_30 or k141_1864_38 or k141_3174_37 or k141_3174_38 or k141_3174_59 or k141_479_10

4. Glutamate Decarboxylase, EC 4.1.1.15
   L-Glutamate + H+ => 4-Aminobutanoate + CO2  (cytosol)
   Genes: k141_479_11 or k141_606_128

5. Glutamate dehydrogenase  NAD, EC 1.4.1.2, 1.4.1.3, 1.4.1.4
   L-Glutamate + H2O + NAD+ <=> 2-Oxoglutarate + H+ + NADH + Ammonium  (cytosol)
   Genes: k141_636_42

6. Glutamate dehydrogenase (NADP), EC 1.4.1.13, 1.4.1.3, 1.4.1.4
   L-Glutamate + H2O + NADP+ <=> 2-Oxoglutarate + H+ + NADPH + Ammonium  (cytosol)
   Genes: k141_636_42 or (k141_1614_30 and k141_3174_41)

7. Glutamate synthase  NADH2, EC 1.4.1.14
   2-Oxoglutarate + L-Glutamine + H+ + NADH => 2 L-Glutamate + NAD+  (cytosol)
   Genes: k141_1501_52 or k141_1614_30 or k141_3174_41 or (k141_3174_41 and k141_3174_42)

8. Glutamate synthase (NADPH), EC 1.4.1.13
   2-Oxoglutarate + L-Glutamine + H+ + NADPH => 2 L-Glutamate + NADP+  (cytosol)
   Genes: k141_1501_52 or k141_1614_30 or k141_3174_41 or (k141_1614_30 and k141_3174_41) or (k141_3174_41 and k141_3174_42)